Shewanella_oneidensis_MR-1_SEED_model (yw595/SEED): Reactions with no subsystem (part 2 of 4)
Organism: Shewanella oneidensis
612 reactions and 309 genes.

- Glycerol-3-phosphate + fa4coa => CoA + 1-anteisopentadecanoyl-sn-glycerol 3-phosphate in the cytosol. anteisopentadecanoyl-glycerol-3-phosphate O-acyltransferase (EC 2.3.1.15), encoded by (peg.1193 and peg.2528) or (peg.4176).
- fa4coa + 1-anteisopentadecanoyl-sn-glycerol 3-phosphate => CoA + 1,2-dianteisopentadecanoyl-sn-glycerol 3-phosphate in the cytosol. anteisopentadecanoyl-1-acylglycerol-3-phosphate O-acyltransferase (EC 2.3.1.51), encoded by peg.534.
- ATP + 1,2-Dianteisopentadecanoyl-sn-glycerol <=> ADP + 1,2-dianteisopentadecanoyl-sn-glycerol 3-phosphate in the cytosol. anteisopentadecanoyl-Diacylglycerol kinase (EC 2.7.1.107), encoded by peg.2003.
- CTP + 1,2-dianteisopentadecanoyl-sn-glycerol 3-phosphate <=> PPi + CDP-1,2-dianteisopentadecanoylglycerol in the cytosol. anteisopentadecanoyl-phosphatidate cytidylyltransferase (EC 2.7.7.41), encoded by peg.1501.
- L-Serine + CDP-1,2-dianteisopentadecanoylglycerol => CMP + H+ + Dianteisopentadecanoylphosphatidylserine in the cytosol. anteisopentadecanoyl-CDPdiacylglycerol-serine O-phosphatidyltransferase (EC 2.7.8.8), encoded by peg.3259.
- 2 H+ + Dianteisopentadecanoylphosphatidylserine <=> CO2 + Dianteisopentadecanoylphosphatidylethanolamine in the cytosol. anteisopentadecanoyl-phosphatidylserine decarboxylase (EC 4.1.1.65), encoded by peg.554.
- Glycerol-3-phosphate + CDP-1,2-dianteisopentadecanoylglycerol <=> CMP + Dianteisopentadecanoylphosphatidylglycerophosphate in the cytosol. anteisopentadecanoyl-CDPdiacylglycerol:sn-glycerol-3-phosphate 3-phosphatidyltransferase (EC 2.7.8.5), encoded by peg.1700.
- H2O + Dianteisopentadecanoylphosphatidylglycerophosphate => Phosphate + H+ + Dianteisopentadecanoylphosphatidylglycerol in the cytosol. anteisopentadecanoyl-Phosphatidylglycerophosphate phosphohydrolase (EC 3.1.3.27), encoded by peg.3158.
- 2-Methylbutyryl-CoA + ACP <=> CoA + 2-methylbutyryl-ACP in the cytosol. 2-methylbutanoyl-CoA:[acyl-carrier-protein] transferase (EC 2.3.1.0), encoded by peg.2526.
- H+ + Malonyl-acyl-carrierprotein- + 2-methylbutyryl-ACP => CO2 + ACP + 4-methyl-3-oxo-hexanoyl-ACP in the cytosol. 4-methyl-3-oxo-hexanoyl-ACP:malonyl-[acyl-carrier-protein] C-acyltransferase (decarboxylating) (EC 2.3.1.0), encoded by peg.2523 and peg.2527.
- CoA + Myristoyl-ACP <=> Myristoyl-CoA + ACP in the cytosol. tetradecanoyl-ACP:[acyl-carrier-protein] transferase (EC 2.3.1.1), encoded by peg.2526.
- CoA + 14-methyl-hexa-decanoyl-ACP <=> fa12coa + ACP in the cytosol. 14-methyl-hexa-decanoyl-ACP:[acyl-carrier-protein] transferase (EC 2.3.1.0), encoded by peg.2526.
- CoA + 15-methyl-hexa-decanoyl-ACP <=> fa11coa + ACP in the cytosol. 15-methyl-hexa-decanoyl-ACP:[acyl-carrier-protein] transferase (EC 2.3.1.0), encoded by peg.2526.
- fa11coa + 1-isoheptadecanoyl-sn-glycerol 3-phosphate => CoA + 1,2-diisoheptadecanoyl-sn-glycerol 3-phosphate in the cytosol. isoheptadecanoyl-1-acylglycerol-3-phosphate O-acyltransferase (EC 2.3.1.51), encoded by peg.534.
- ATP + 1,2-Diisoheptadecanoyl-sn-glycerol <=> ADP + 1,2-diisoheptadecanoyl-sn-glycerol 3-phosphate in the cytosol. isoheptadecanoyl-Diacylglycerol kinase (EC 2.7.1.107), encoded by peg.2003.
- CTP + 1,2-diisoheptadecanoyl-sn-glycerol 3-phosphate <=> PPi + CDP-1,2-diisoheptadecanoylglycerol in the cytosol. isoheptadecanoyl-phosphatidate cytidylyltransferase (EC 2.7.7.41), encoded by peg.1501.
- L-Serine + CDP-1,2-diisoheptadecanoylglycerol => CMP + H+ + Diisoheptadecanoylphosphatidylserine in the cytosol. isoheptadecanoyl-CDPdiacylglycerol-serine O-phosphatidyltransferase (EC 2.7.8.8), encoded by peg.3259.
- 2 H+ + Diisoheptadecanoylphosphatidylserine <=> CO2 + Diisoheptadecanoylphosphatidylethanolamine in the cytosol. isoheptadecanoyl-phosphatidylserine decarboxylase (EC 4.1.1.65), encoded by peg.554.
- Glycerol-3-phosphate + fa11coa => CoA + 1-isoheptadecanoyl-sn-glycerol 3-phosphate in the cytosol. isoheptadecanoyl-glycerol-3-phosphate O-acyltransferase (EC 2.3.1.15), encoded by (peg.1193 and peg.2528) or (peg.4176).
- CoA + Octodecanoyl-ACP <=> strcoa + ACP in the cytosol. stearyl-ACP:[acyl-carrier-protein] transferase (EC 2.3.1.3), encoded by peg.2526.
- strcoa + 1-octadecanoyl-sn-glycerol 3-phosphate => CoA + 1,2-dioctadecanoyl-sn-glycerol 3-phosphate in the cytosol. stearoyl-1-acylglycerol-3-phosphate O-acyltransferase (EC 2.3.1.51), encoded by peg.534.
- CTP + 1,2-dioctadecanoyl-sn-glycerol 3-phosphate <=> PPi + CDP-1,2-dioctadecanoylglycerol in the cytosol. CDP-diacylglycerol synthetase (n-C18:0) (EC 2.7.7.41), encoded by peg.1501.
- L-Serine + CDP-1,2-dioctadecanoylglycerol => CMP + H+ + phosphatidylserine dioctadecanoyl in the cytosol. Phosphatidylserine syntase (n-C18:0) (EC 2.7.8.8), encoded by peg.3259.
- 2 H+ + phosphatidylserine dioctadecanoyl <=> CO2 + phosphatidylethanolamine dioctadecanoyl in the cytosol. Phosphatidylserine decarboxylase (n-C18:0) (EC 4.1.1.65), encoded by peg.554.
- ATP + 1,2-Diacyl-sn-glycerol dioctadecanoyl <=> ADP + 1,2-dioctadecanoyl-sn-glycerol 3-phosphate in the cytosol. diacylglycerol kinase (n-C18:0) (EC 2.7.1.107), encoded by peg.2003.
- Glycerol-3-phosphate + strcoa => CoA + 1-octadecanoyl-sn-glycerol 3-phosphate in the cytosol. stearoyl-glycerol-3-phosphate O-acyltransferase (EC 2.3.1.15), encoded by (peg.1193 and peg.2528) or (peg.4176).
- H2O + 1-octadecanoyl-sn-glycerol 3-phosphate <=> H+ + Glycerol-3-phosphate + ocdca in the cytosol. Lysophospholipase L1 (2-acylglycerophosphotidate, n-C18:0) (periplasm) (EC 3.1.1.5), encoded by peg.4301.
- Glycerol-3-phosphate + CDP-1,2-dihexadecanoylglycerol <=> CMP + Phosphatidylglycerophosphate dihexadecanoyl in the cytosol. Phosphatidylglycerol synthase (n-C16:0) (EC 2.7.8.5), encoded by peg.1700.
- H2O + Phosphatidylglycerophosphate dihexadecanoyl => Phosphate + H+ + Phosphatidylglycerol dihexadecanoyl in the cytosol. phosphatidylglycerol phosphate phosphatase (n-C16:0) (EC 3.1.3.27), encoded by peg.3158.
- Glycerol-3-phosphate + Tetradecenoyl-ACP => ACP + 1-tetradec-7-enoyl-sn-glycerol 3-phosphate in the cytosol. glycerol-3-phosphate acyltransferase (C14:1) (EC 2.3.1.15), encoded by (peg.1193 and peg.2528) or (peg.4176).
- Tetradecenoyl-ACP + 1-tetradec-7-enoyl-sn-glycerol 3-phosphate => ACP + 1,2-ditetradec-7-enoyl-sn-glycerol 3-phosphate in the cytosol. 1-tetradec-7-enoyl-sn-glycerol 3-phosphate O-acyltransferase (n-C14:1) (EC 2.3.1.51), encoded by peg.534.
- ATP + 1,2-Diacyl-sn-glycerol ditetradec-7-enoyl <=> ADP + 1,2-ditetradec-7-enoyl-sn-glycerol 3-phosphate in the cytosol. diacylglycerol kinase (n-C14:1) (EC 2.7.1.107), encoded by peg.2003.
- CTP + 1,2-ditetradec-7-enoyl-sn-glycerol 3-phosphate <=> PPi + CDP-1,2-ditetradec-7-enoylglycerol in the cytosol. CDP-diacylglycerol synthetase (n-C14:1) (EC 2.7.7.41), encoded by peg.1501.
- L-Serine + CDP-1,2-ditetradec-7-enoylglycerol => CMP + H+ + phosphatidylserine ditetradec-7-enoyl in the cytosol. Phosphatidylserine syntase (n-C14:1) (EC 2.7.8.8), encoded by peg.3259.
- 2 H+ + phosphatidylserine ditetradec-7-enoyl <=> CO2 + phosphatidylethanolamine ditetradec-7-enoyl in the cytosol. Phosphatidylserine decarboxylase (n-C14:1) (EC 4.1.1.65), encoded by peg.554.
- Glycerol-3-phosphate + CDP-1,2-ditetradec-7-enoylglycerol <=> CMP + Phosphatidylglycerophosphate ditetradec-7-enoyl in the cytosol. Phosphatidylglycerol synthase (n-C14:1) (EC 2.7.8.5), encoded by peg.1700.
- H2O + Phosphatidylglycerophosphate ditetradec-7-enoyl => Phosphate + H+ + Phosphatidylglycerol ditetradec-7-enoyl in the cytosol. phosphatidylglycerol phosphate phosphatase (n-C14:1) (EC 3.1.3.27), encoded by peg.3158.
- H2O + 1-tetradec-7-enoyl-sn-glycerol 3-phosphate <=> H+ + Glycerol-3-phosphate + tetradecenoate in the cytosol. Lysophospholipase L1 (2-acylglycerophosphotidate, n-C14:1) (periplasm) (EC 3.1.1.5), encoded by peg.4301.
- Glycerol-3-phosphate + Dodecanoyl-ACP => ACP + 1-dodecanoyl-sn-glycerol 3-phosphate in the cytosol. glycerol-3-phosphate acyltransferase (C12:0) (EC 2.3.1.15), encoded by (peg.1193 and peg.2528) or (peg.4176).
- Dodecanoyl-ACP + 1-dodecanoyl-sn-glycerol 3-phosphate => ACP + 1,2-didodecanoyl-sn-glycerol 3-phosphate in the cytosol. 1-tetradecanoyl-sn-glycerol 3-phosphate O-acyltransferase (n-C12:0) (EC 2.3.1.51), encoded by peg.534.
- ATP + 1,2-Diacyl-sn-glycerol didodecanoyl <=> ADP + 1,2-didodecanoyl-sn-glycerol 3-phosphate in the cytosol. diacylglycerol kinase (n-C12:0) (EC 2.7.1.107), encoded by peg.2003.
- CTP + 1,2-didodecanoyl-sn-glycerol 3-phosphate <=> PPi + CDP-1,2-didodecanoylglycerol in the cytosol. CDP-diacylglycerol synthetase (n-C12:0) (EC 2.7.7.41), encoded by peg.1501.
- L-Serine + CDP-1,2-didodecanoylglycerol => CMP + H+ + phosphatidylserine didodecanoyl in the cytosol. Phosphatidylserine syntase (n-C12:0) (EC 2.7.8.8), encoded by peg.3259.
- 2 H+ + phosphatidylserine didodecanoyl <=> CO2 + phosphatidylethanolamine didodecanoyl in the cytosol. Phosphatidylserine decarboxylase (n-C12:0) (EC 4.1.1.65), encoded by peg.554.
- Glycerol-3-phosphate + CDP-1,2-dihexadec-9-enoylglycerol <=> CMP + Phosphatidylglycerophosphate dihexadec-9-enoyl in the cytosol. Phosphatidylglycerol synthase (n-C16:1) (EC 2.7.8.5), encoded by peg.1700.
- H2O + Phosphatidylglycerophosphate dihexadec-9-enoyl => Phosphate + H+ + Phosphatidylglycerol dihexadec-9-enoyl in the cytosol. phosphatidylglycerol phosphate phosphatase (n-C16:1) (EC 3.1.3.27), encoded by peg.3158.
- H2O + 2-tetradec-7-enoyl-sn-glycerol 3-phosphate <=> H+ + Glycerol-3-phosphate + tetradecenoate in the cytosol. Lysophospholipase L2 (2-acylglycerophosphotidate, n-C14:1) (EC 3.1.1.5), encoded by peg.4301.
- Glycerol-3-phosphate + Octadecanoyl-ACP => ACP + 1-octadecanoyl-sn-glycerol 3-phosphate in the cytosol. glycerol-3-phosphate acyltransferase (C18:0) (EC 2.3.1.15), encoded by (peg.1193 and peg.2528) or (peg.4176).
- Octadecanoyl-ACP + 1-octadecanoyl-sn-glycerol 3-phosphate => ACP + 1,2-dioctadecanoyl-sn-glycerol 3-phosphate in the cytosol. 1-octadecanoyl-sn-glycerol 3-phosphate O-acyltransferase (n-C18:0) (EC 2.3.1.51), encoded by peg.534.
- H2O + Glycerophosphoglycerol <=> Glycerol-3-phosphate + Glycerol in the cytosol. Glycerophosphodiester phosphodiesterase (Glycerophosphoglycerol) (EC 3.1.4.46), encoded by peg.551.
- Glycerol-3-phosphate + 2-Demethylmenaquinone 8 => Glycerone-phosphate + 2-Demethylmenaquinol 8 in the cytosol. glycerol-3-phosphate dehydrogenase (demethylmenaquinone-8) (EC 1.1.5.3, 1.1.99.5), encoded by peg.913.
- Fumarate + 2-Demethylmenaquinol 8 <=> Succinate + 2-Demethylmenaquinone 8 in the cytosol. fumarate reductase (EC 1.3.99.1), encoded by (peg.1322 and peg.1757 and peg.1758 and peg.1759 and peg.1760) or (peg.1757 and peg.1758 and peg.1759 and peg.1760) or (peg.1757 and peg.1758 and peg.1759 and peg.1760 and peg.4193) or (peg.1757 and peg.1758 and peg.1759 and peg.1760 and peg.905) or (peg.374 and peg.375).
- Fumarate + Menaquinol 8 <=> Succinate + Menaquinone 8 in the cytosol. fumarate reductase (EC 1.3.99.1), encoded by (peg.1322 and peg.1757 and peg.1758 and peg.1759 and peg.1760) or (peg.1757 and peg.1758 and peg.1759 and peg.1760) or (peg.1757 and peg.1758 and peg.1759 and peg.1760 and peg.4193) or (peg.1757 and peg.1758 and peg.1759 and peg.1760 and peg.905) or (peg.374 and peg.375).
- Succinate [extracellular] + H+ [extracellular] <=> Succinate [cytosol] + H+ [cytosol]. succinate transporter in/out via proton symport (EC 2.A.56.-.-), encoded by peg.2851.
- H2O + NADP + 4-Oxobutanoate <=> NADPH + Succinate + 2 H+ in the cytosol. Succinate-semialdehyde:NADP+ oxidoreductase (EC 1.2.1.16, 1.2.1.79), encoded by peg.1180.
- Succinate + Ubiquinone-8 <=> Fumarate + Ubiquinol-8 in the cytosol. succinate dehydrogenase (irreversible) (EC 1.3.99.1), encoded by (peg.1322 and peg.1757 and peg.1758 and peg.1759 and peg.1760) or (peg.1757 and peg.1758 and peg.1759 and peg.1760) or (peg.1757 and peg.1758 and peg.1759 and peg.1760 and peg.4193) or (peg.1757 and peg.1758 and peg.1759 and peg.1760 and peg.905) or (peg.374 and peg.375).
- H+ [extracellular] + Fumarate [extracellular] <=> H+ [cytosol] + Fumarate [cytosol]. fumarate transport in/out via proton symport (EC 2.A.56.-.-), encoded by peg.2851.
- 3 Fumarate + ProtoporphyrinogenIX <=> 3 Succinate + Protoporphyrin in the cytosol. protoporphyrinogen oxidase (anaerobic) (EC 1.3.3.4), encoded by (peg.25) or (peg.27) or (peg.3383).
- H+ [extracellular] + (CH3)3NO [extracellular] + Menaquinol 8 [cytosol] <=> H2O [extracellular] + (CH3)3N [extracellular] + Menaquinone 8 [cytosol]. Trimethylamine N-oxide reductase (menaquinol 8), encoded by peg.1143.
- H+ [extracellular] + (CH3)3NO [extracellular] + 2-Demethylmenaquinol 8 [cytosol] <=> H2O [extracellular] + (CH3)3N [extracellular] + 2-Demethylmenaquinone 8 [cytosol]. Trimethylamine N-oxide reductase (demethylmenaquinol 8), encoded by peg.1143.
- NADH + H+ + 2-Demethylmenaquinone 8 => NAD + 2-Demethylmenaquinol 8 in the cytosol. NADH dehydrogenase (demethylmenaquinone-8 & 0 protons) (EC 1.6.5.2, 1.6.5.3), encoded by peg.3207.
- DMSO + 2-Demethylmenaquinol 8 <=> H2O + Methyl sulfide + 2-Demethylmenaquinone 8 in the cytosol. Dimethyl sulfoxide reductase (Demethylmenaquinol 8), encoded by (peg.1328 and peg.1329) or (peg.3957 and peg.3956).
- DMSO + Menaquinol 8 <=> H2O + Methyl sulfide + Menaquinone 8 in the cytosol. Dimethyl sulfoxide reductase (Menaquinol 8), encoded by (peg.1328 and peg.1329) or (peg.3957 and peg.3956).
- NADH + H+ + Menaquinone 8 => NAD + Menaquinol 8 in the cytosol. NADH dehydrogenase (menaquinone-8 & 0 protons) (EC 1.6.5.3), encoded by peg.3207.
- 0.5 O2 [cytosol] + 2 H+ [cytosol] + Menaquinol 8 [cytosol] => H2O [cytosol] + 2 H+ [extracellular] + Menaquinone 8 [cytosol]. cytochrome oxidase bd (menaquinol-8: 2 protons), encoded by (peg.1757) or (peg.2999 and peg.3000) or (peg.569 and peg.570).
- 2 H+ [cytosol] + Nitrate [cytosol] + Menaquinol 8 [cytosol] <=> H2O [cytosol] + 2 H+ [extracellular] + Nitrite [cytosol] + Menaquinone 8 [cytosol]. Nitrate reductase (Menaquinol-8), encoded by peg.788.
- 2 H2O + NH3 + 6 Cytochrome c3+ <=> 8 H+ + Nitrite + 6 Cytochrome c2+ in the cytosol. ammonia:ferricytochrome-c oxidoreductase (EC 1.7.2.2), encoded by peg.3613.
- 2 H+ [cytosol] + Nitrate [cytosol] + Ubiquinol-8 [cytosol] <=> H2O [cytosol] + 2 H+ [extracellular] + Nitrite [cytosol] + Ubiquinone-8 [cytosol]. Nitrate reductase (Ubiquinol-8) (EC 1.7.99.4), encoded by peg.785 and peg.786 and peg.787 and peg.788.
- 0.5 O2 [cytosol] + 6 H+ [cytosol] + 2 Cytochrome c2+ [cytosol] <=> H2O [cytosol] + 4 H+ [extracellular] + 2 Cytochrome c3+ [cytosol]. cytochrome-c oxidase (H+/e- = 2) (EC 1.9.3.1), encoded by peg.4179 and peg.4180 and peg.4182.
- Glycerol-3-phosphate + Menaquinone 8 => Glycerone-phosphate + Menaquinol 8 in the cytosol. glycerol-3-phosphate dehydrogenase (menaquinone-8) (EC 1.1.99.5), encoded by peg.913.
- H+ + (CH3)3NO + Menaquinol 8 <=> H2O + (CH3)3N + Menaquinone 8 in the cytosol. Trimethylamine N-oxide reductase (menaquinol 8), encoded by (peg.1328 and peg.1329) or (peg.3957 and peg.3956).
- H+ + (CH3)3NO + 2-Demethylmenaquinol 8 <=> H2O + (CH3)3N + 2-Demethylmenaquinone 8 in the cytosol. Trimethylamine N-oxide reductase (demethylmenaquinol 8), encoded by (peg.1328 and peg.1329) or (peg.3957 and peg.3956).
- S-Adenosyl-L-methionine + 2-Demethylmenaquinone 8 => S-Adenosyl-homocysteine + H+ + Menaquinone 8 in the cytosol. S-adenosylmethione:2-demethylmenaquinone methyltransferase, encoded by peg.3802.
- S-Adenosyl-homocysteine + H+ + 5-Methyltetrahydropteroyltri-L-glutamate <=> S-Adenosyl-L-methionine + Tetrahydropteroyltri-L-glutamate in the cytosol. Methyltransferase (EC 2.1.1.-), encoded by peg.762.
- S-Adenosyl-L-methionine + S + Dethiobiotin => L-Methionine + H+ + BIOT + 5'-Deoxyadenosine in the cytosol. Biotin synthase (EC 2.8.1.6), encoded by peg.2491.
- H2O + H+ + met-L-ala-L <=> L-Alanine + L-Methionine in the cytosol. aminopeptidase, encoded by (peg.1036) or (peg.1271) or (peg.1495) or (peg.1925) or (peg.2356) or (peg.816) or (peg.895) or (peg.985).
- H2O + ala-L-Thr-L <=> L-Alanine + L-Threonine in the cytosol. aminopeptidase, encoded by (peg.1036) or (peg.1271) or (peg.1495) or (peg.1925) or (peg.2356) or (peg.816) or (peg.895) or (peg.985).
- H2O + Ala-His <=> L-Alanine + L-Histidine in the cytosol. aminopeptidase (EC 3.4.13.18), encoded by (peg.1036) or (peg.1271) or (peg.1495) or (peg.1925) or (peg.2356) or (peg.816) or (peg.895) or (peg.985).
- H2O + Ala-Gln <=> L-Alanine + L-Glutamine in the cytosol. aminopeptidase (EC 3.4.13.18), encoded by (peg.1036) or (peg.1271) or (peg.1495) or (peg.1925) or (peg.2356) or (peg.816) or (peg.895) or (peg.985).
- H2O + ala-L-glu-L <=> L-Glutamate + L-Alanine in the cytosol. aminopeptidase, encoded by (peg.1036) or (peg.1271) or (peg.1495) or (peg.1925) or (peg.2356) or (peg.816) or (peg.895) or (peg.985).
- L-Glutamate [extracellular] + Na+_Na [extracellular] <=> L-Glutamate [cytosol] + Na+_Na [cytosol]. GLUt4i, encoded by (peg.148) or (peg.1777) or (peg.2651) or (peg.3250) or (peg.3633) or (peg.859).
- H2O + gly-glu-L <=> L-Glutamate + Glycine in the cytosol. aminopeptidase, encoded by (peg.1036) or (peg.1271) or (peg.1495) or (peg.1925) or (peg.2356) or (peg.816) or (peg.895) or (peg.985).
- 2-Oxoglutarate + GABA <=> L-Glutamate + 4-Oxobutanoate in the cytosol. 4-Aminobutanoate:2-oxoglutarate aminotransferase (EC 2.6.1.19), encoded by peg.1181.
- H2O + GSH <=> L-Glutamate + Cys-Gly in the cytosol. glutathione hydralase (periplasmic) (EC 2.3.2.2), encoded by (peg.1781) or (peg.690).
- L-Glutamate + L-3-Cyanoalanine <=> H2O + gamma-Glutamyl-beta-cyanoalanine in the cytosol. (5-Glutamyl)-peptide:amino-acid 5-glutamyltransferase (EC 2.3.2.2), encoded by (peg.1781) or (peg.690).
- L-Glutamate + H+ => CO2 + GABA in the cytosol. L-Glutamate 1-carboxy-lyase (EC 4.1.1.19), encoded by peg.1615.
- H2O + NADP + 4-Aminobutanal <=> NADPH + 2 H+ + GABA in the cytosol. 4-Aminobutyraldehyde:NAD+ oxidoreductase (EC 1.2.1.3), encoded by (peg.3350) or (peg.4068).
- H2O + NAD + 4-Aminobutanal <=> NADH + 2 H+ + GABA in the cytosol. 4-aminobutanal:NAD+ 1-oxidoreductase (EC 1.2.1.3), encoded by (peg.3350) or (peg.4068).
- 2-Oxoglutarate + L-Tyrosine <=> L-Glutamate + p-hydroxyphenylpyruvate in the cytosol. L-Tyrosine:2-oxoglutarate aminotransferase (EC 2.6.1.1, 2.6.1.9), encoded by peg.1884.
- L-Glutamate [extracellular] + H+ [extracellular] <=> L-Glutamate [cytosol] + H+ [cytosol]. GLUt2, encoded by (peg.148) or (peg.1777) or (peg.3250) or (peg.3633) or (peg.859).
- 2-Oxoglutarate + L-Phenylalanine <=> L-Glutamate + Phenylpyruvate in the cytosol. L-Phenylalanine:2-oxoglutarate aminotransferase (EC 2.6.1.1, 2.6.1.9), encoded by peg.1884.
- L-Glutamate + H+ + L-3-Cyanoalanine => H2O + CO2 + gamma-Glutamyl-3-aminopropiononitrile in the cytosol. (5-Glutamyl)-peptide:amino-acid 5-glutamyltransferase (EC 2.3.2.2), encoded by (peg.1781) or (peg.690).
- 2-Oxoglutarate + 4-Hydroxy-L-glutamate <=> L-Glutamate + 4-Hydroxy-2-oxoglutarate in the cytosol. 4-Hydroxy-L-glutamate:2-oxoglutarate aminotransferase (EC 2.6.1.23), encoded by (peg.2072) or (peg.2127) or (peg.2178).
- ATP + L-Glutamate + 10-Formyltetrahydrofolate => ADP + Phosphate + H+ + 10-Formyl-THF-L-glutamate in the cytosol. 10-Formyltetrahydrofolate:L-glutamate ligase (ADP-forming) (EC 6.3.2.12), encoded by peg.2787.
- L-Glutamate + N-Acetylornithine <=> Ornithine + N-Acetyl-L-glutamate in the cytosol. N2-Acetyl-L-ornithine:L-glutamate N-acetyltransferase (EC 2.3.1.35), encoded by GAPFILLING.
- Ornithine [cytosol] + Putrescine [extracellular] <=> Ornithine [extracellular] + Putrescine [cytosol]. putrescine/ornithine antiporter, encoded by peg.294.
- H2O + Cys-Gly <=> Glycine + L-Cysteine in the cytosol. membrane alanyl aminopeptidase (EC 3.4.11.2), encoded by (peg.1036) or (peg.1271) or (peg.1495) or (peg.1925) or (peg.2356) or (peg.816) or (peg.895) or (peg.985).
- H2O + Gly-Phe <=> Glycine + L-Phenylalanine in the cytosol. Gly-Phe aminopeptidase (EC 3.4.11.2), encoded by (peg.1036) or (peg.1271) or (peg.1495) or (peg.1925) or (peg.2356) or (peg.816) or (peg.895) or (peg.985).
- H2O + gly-asp-L <=> Glycine + L-Aspartate in the cytosol. aminopeptidase (EC 3.4.13.18), encoded by (peg.1036) or (peg.1271) or (peg.1495) or (peg.1925) or (peg.2356) or (peg.816) or (peg.895) or (peg.985).
- H2O + Gly-Cys <=> Glycine + L-Cysteine in the cytosol. Gly-Cys aminopeptidase (EC 3.4.11.2), encoded by (peg.1036) or (peg.1271) or (peg.1495) or (peg.1925) or (peg.2356) or (peg.816) or (peg.895) or (peg.985).
- H2O + gly-asn-L <=> Glycine + L-Asparagine in the cytosol. aminopeptidase, encoded by (peg.1036) or (peg.1271) or (peg.1495) or (peg.1925) or (peg.2356) or (peg.816) or (peg.895) or (peg.985).
- H2O + Gly-Tyr <=> Glycine + L-Tyrosine in the cytosol. Gly-Try aminopeptidase (EC 3.4.11.2), encoded by (peg.1036) or (peg.1271) or (peg.1495) or (peg.1925) or (peg.2356) or (peg.816) or (peg.895) or (peg.985).
- H2O + NAD + Aminoacetaldehyde <=> NADH + Glycine + 2 H+ in the cytosol. aldehyde dehydrogenase (aminoacetaldehyde, NAD), encoded by (peg.3350) or (peg.4068).
- H2O + Gly-Leu <=> Glycine + L-Leucine in the cytosol. Gly-Leu aminopeptidase (EC 3.4.11.2), encoded by (peg.1036) or (peg.1271) or (peg.1495) or (peg.1925) or (peg.2356) or (peg.816) or (peg.895) or (peg.985).
- H2O + Gly-Met <=> Glycine + L-Methionine in the cytosol. aminopeptidase (EC 3.4.13.18), encoded by (peg.1036) or (peg.1271) or (peg.1495) or (peg.1925) or (peg.2356) or (peg.816) or (peg.895) or (peg.985).
- H2O + L-alanylglycine <=> Glycine + L-Alanine in the cytosol. aminopeptidase (EC 3.4.13.18), encoded by (peg.1036) or (peg.1271) or (peg.1495) or (peg.1925) or (peg.2356) or (peg.816) or (peg.895) or (peg.985).
- H2O + Gly-Gln <=> Glycine + L-Glutamine in the cytosol. aminopeptidase (EC 3.4.13.18), encoded by (peg.1036) or (peg.1271) or (peg.1495) or (peg.1925) or (peg.2356) or (peg.816) or (peg.895) or (peg.985).
- H2O + 2 ATP + L-Glutamine + H2CO3 => 2 ADP + Phosphate + L-Glutamate + H+ + Carbamoylphosphate in the cytosol. Carbon-dioxide:L-glutamine amido-ligase (ADP-forming, (EC 6.3.5.5), encoded by peg.1058 and peg.1059.
- L-Aspartate + Carbamoylphosphate => Phosphate + 2 H+ + N-Carbamoyl-L-aspartate in the cytosol. Carbamoyl-phosphate:L-aspartate carbamoyltransferase (EC 2.1.3.2), encoded by peg.1206.
- H2O + S-Dihydroorotate <=> H+ + N-Carbamoyl-L-aspartate in the cytosol. (S)-Dihydroorotate amidohydrolase (EC 3.5.2.3), encoded by peg.3361.
- ATP + L-Alanine + UDP-MurNAc => ADP + Phosphate + H+ + UDP-N-acetylmuramoyl-L-alanine in the cytosol. UDP-N-acetylmuramate:L-alanine ligase (ADP-forming) (EC 6.3.2.8), encoded by peg.3821.
- ATP + D-Glutamate + UDP-N-acetylmuramoyl-L-alanine => ADP + Phosphate + H+ + UDP-N-acetylmuramoyl-L-alanyl-D-glutamate in the cytosol. UDP-N-acetylmuramoyl-L-alanine:D-glutamate ligase(ADP-forming) (EC 6.3.2.9), encoded by peg.3824.
- H2O + Ala-Leu <=> L-Alanine + L-Leucine in the cytosol. aminopeptidase (EC 3.4.13.18), encoded by (peg.1036) or (peg.1271) or (peg.1495) or (peg.1925) or (peg.2356) or (peg.816) or (peg.895) or (peg.985).
- H2O + ala-L-asp-L <=> L-Alanine + L-Aspartate in the cytosol. aminopeptidase (EC 3.4.13.18), encoded by (peg.1036) or (peg.1271) or (peg.1495) or (peg.1925) or (peg.2356) or (peg.816) or (peg.895) or (peg.985).
- H2O + O2 + L-Aspartate => NH3 + H2O2 + Oxaloacetate in the cytosol. L-Aspartic acid:oxygen oxidoreductase (deaminating) (EC 1.4.3.2), encoded by peg.1244.
- H+ [extracellular] + L-Leucine [extracellular] <=> H+ [cytosol] + L-Leucine [cytosol]. Branched chain amino acid:H+ symporter (Leucine), encoded by peg.886.
- H2O + L-Methionine + trdox <=> L-Methionine S-oxide + trdrd in the cytosol. L-methionine:oxidized-thioredoxin S-oxidoreductase (EC 1.8.4.13), encoded by (peg.2116) or (peg.2344).
- GTP + trdrd => H2O + dGTP + trdox in the cytosol. Ribonucleotide reductase: GTP (EC 1.17.4.2), encoded by peg.2572.
- CDP + trdrd => H2O + dCDP + trdox in the cytosol. 2'-Deoxycytidine diphosphate:oxidized-thioredoxin 2'-oxidoreductase (EC 1.17.4.1), encoded by peg.2186 and peg.2187.
- ATP + trdrd => H2O + dATP + trdox in the cytosol. Ribonucleotide reductase: ATP (EC 1.17.4.2), encoded by peg.2572.
- CTP + trdrd => H2O + dCTP + trdox in the cytosol. Ribonucleotide reductase: CTP (EC 1.17.4.2), encoded by peg.2572.
- GDP + trdrd => H2O + dGDP + trdox in the cytosol. Ribonucleotide reductase: GDP (EC 1.17.4.1), encoded by peg.2186 and peg.2187.
- ADP + trdrd => H2O + dADP + trdox in the cytosol. Ribonucleotide reductase: ADP (EC 1.17.4.1), encoded by peg.2186 and peg.2187.
- APS + trdrd => AMP + Sulfite + trdox in the cytosol. APSPTi (EC 1.8.4.10), encoded by peg.3395.
- UDP + trdrd => H2O + dUDP + trdox in the cytosol. 2'-Deoxyuridine 5'-diphosphate:oxidized-thioredoxin (EC 1.17.4.1), encoded by peg.2186 and peg.2187.
- UTP + trdrd => H2O + dUTP + trdox in the cytosol. Ribonucleotide reductase: UTP (EC 1.17.4.2), encoded by peg.2572.
- H2O2 + trdrd => 2 H2O + trdox in the cytosol. hydrogen peroxide reductase (thioredoxin) (EC 1.11.1.-), encoded by (peg.382) or (peg.425) or (peg.446).
- ATP + L-Tyrosine + L-Cysteine + 1-deoxy-D-xylulose5-phosphate => H2O + CO2 + PPi + AMP + L-Alanine + 4-Methyl-5--2-phosphoethyl-thiazole + 4-Hydroxy-benzylalcohol in the cytosol. thiazole phosphate synthesis, encoded by (peg.1417 and peg.2055 and peg.2211 and peg.2212 and peg.2213 and peg.2214) or (peg.1417 and peg.2211 and peg.2212 and peg.2213 and peg.2214 and peg.3441) or (peg.1417 and peg.2211 and peg.2212 and peg.2213 and peg.2214 and peg.4007).
- 4-Hydroxy-benzylalcohol [extracellular] <=> 4-Hydroxy-benzylalcohol [cytosol]. transport of 4-hydroxybenzyl alcohol [extraorganism-cytosol](passive), encoded by GAPFILLING.
- H+ [extracellular] + L-Tyrosine [extracellular] <=> H+ [cytosol] + L-Tyrosine [cytosol]. TYRt6 (EC 2.A.3.1.-), encoded by peg.1878 and peg.999.
- H2O + L-Cysteine => NH3 + Pyruvate + H2S in the cytosol. L-Cysteine L-homocysteine-lyase (deaminating) (EC 4.4.1.1), encoded by peg.1991.
- H+ [cytosol] + Na+_Na [extracellular] <=> H+ [extracellular] + Na+_Na [cytosol]. Proton sodium antiport, encoded by (peg.1269 and peg.1514) or (peg.1514 and peg.2298) or (peg.2248) or (peg.2861 and peg.2862) or (peg.314) or (peg.937) or (peg.1239).
- L-Proline [extracellular] + Na+_Na [extracellular] <=> L-Proline [cytosol] + Na+_Na [cytosol]. Na+:proline symport, encoded by peg.2817 and peg.2818.
- S-Adenosyl-L-methionine + 2-Octaprenyl-3-methyl-5-hydroxy-6-methoxy-1,4-benzoquinone <=> S-Adenosyl-homocysteine + Ubiquinone-8 in the cytosol. 3-demethylubiquinone-9 3-o-methyltransferase (EC 2.1.1.64), encoded by peg.2184.
- S-Dihydroorotate + Menaquinone 8 => Orotate + Menaquinol 8 in the cytosol. dihydroorotic acid (menaquinone-8) (EC 1.3.3.1), encoded by peg.2348.
- PRPP + Orotate => PPi + Orotidylic acid in the cytosol. Orotidine-5'-phosphate:pyrophosphate phosphoribosyltransferase (EC 2.4.2.10), encoded by peg.3856.
- H+ + Orotidylic acid => CO2 + UMP in the cytosol. Orotidine-5'-phosphate carboxy-lyase (EC 4.1.1.23), encoded by peg.2171.
- Glycerol-3-phosphate + CDP-1,2-dioctadec-11-enoylglycerol <=> CMP + Phosphatidylglycerophosphate dioctadec-11-enoyl in the cytosol. Phosphatidylglycerol synthase (n-C18:1) (EC 2.7.8.5), encoded by peg.1700.
- H2O + Phosphatidylglycerophosphate dioctadec-11-enoyl => Phosphate + H+ + Phosphatidylglycerol dioctadec-11-enoyl in the cytosol. phosphatidylglycerol phosphate phosphatase (n-C18:1) (EC 3.1.3.27), encoded by peg.3158.
- H2O + 2-dodecanoyl-sn-glycerol 3-phosphate <=> H+ + Glycerol-3-phosphate + ddca in the cytosol. Lysophospholipase L2 (2-acylglycerophosphotidate, n-C12:0) (EC 3.1.1.5), encoded by peg.4301.
- Glycerol-3-phosphate + Hexadecenoyl-ACP => ACP + 1-hexadec-9-enoyl-sn-glycerol 3-phosphate in the cytosol. glycerol-3-phosphate acyltransferase (C16:1) (EC 2.3.1.15), encoded by (peg.1193 and peg.2528) or (peg.4176).
- Hexadecenoyl-ACP + 1-hexadec-9-enoyl-sn-glycerol 3-phosphate => ACP + 1,2-dihexadec-9-enoyl-sn-glycerol 3-phosphate in the cytosol. 1-hexadec-7-enoyl-sn-glycerol 3-phosphate O-acyltransferase (n-C16:1) (EC 2.3.1.51), encoded by peg.534.
- ATP + 1,2-Diacyl-sn-glycerol dihexadec-9-enoyl <=> ADP + 1,2-dihexadec-9-enoyl-sn-glycerol 3-phosphate in the cytosol. diacylglycerol kinase (n-C16:1) (EC 2.7.1.107), encoded by peg.2003.
- CTP + 1,2-dihexadec-9-enoyl-sn-glycerol 3-phosphate <=> PPi + CDP-1,2-dihexadec-9-enoylglycerol in the cytosol. CDP-diacylglycerol synthetase (n-C16:1) (EC 2.7.7.41), encoded by peg.1501.
- L-Serine + CDP-1,2-dihexadec-9-enoylglycerol => CMP + H+ + phosphatidylserine dihexadec-9-enoyl in the cytosol. Phosphatidylserine syntase (n-C16:1) (EC 2.7.8.8), encoded by peg.3259.
- 2 H+ + phosphatidylserine dihexadec-9-enoyl <=> CO2 + phosphatidylethanolamine dihexadec-9enoyl in the cytosol. Phosphatidylserine decarboxylase (n-C16:1) (EC 4.1.1.65), encoded by peg.554.
- H2O + 2-hexadec-9-enoyl-sn-glycerol 3-phosphate <=> H+ + Glycerol-3-phosphate + hexadecenoate in the cytosol. Lysophospholipase L2 (2-acylglycerophosphotidate, n-C16:1) (EC 3.1.1.5), encoded by peg.4301.
- H2O + 1-octadec-11-enoyl-sn-glycerol 3-phosphate <=> H+ + Glycerol-3-phosphate + octadecenoate in the cytosol. Lysophospholipase L1 (2-acylglycerophosphotidate, n-C18:1) (periplasm) (EC 3.1.1.5), encoded by peg.4301.
- Glycerol-3-phosphate + Octadecenoyl-ACP => ACP + 1-octadec-11-enoyl-sn-glycerol 3-phosphate in the cytosol. glycerol-3-phosphate acyltransferase (C18:1) (EC 2.3.1.15), encoded by (peg.1193 and peg.2528) or (peg.4176).
- Octadecenoyl-ACP + 1-octadec-11-enoyl-sn-glycerol 3-phosphate => ACP + 1,2-dioctadec-11-enoyl-sn-glycerol 3-phosphate in the cytosol. 1-octadec-7-enoyl-sn-glycerol 3-phosphate O-acyltransferase (n-C18:1) (EC 2.3.1.51), encoded by peg.534.
- CTP + 1,2-dioctadec-11-enoyl-sn-glycerol 3-phosphate <=> PPi + CDP-1,2-dioctadec-11-enoylglycerol in the cytosol. CDP-diacylglycerol synthetase (n-C18:1) (EC 2.7.7.41), encoded by peg.1501.
- L-Serine + CDP-1,2-dioctadec-11-enoylglycerol => CMP + H+ + phosphatidylserine dioctadec-11-enoyl in the cytosol. Phosphatidylserine syntase (n-C18:1) (EC 2.7.8.8), encoded by peg.3259.
- 2 H+ + phosphatidylserine dioctadec-11-enoyl <=> CO2 + phosphatidylethanolamine dioctadec-11-enoyl in the cytosol. Phosphatidylserine decarboxylase (n-C18:1) (EC 4.1.1.65), encoded by peg.554.
- ATP + 1,2-Diacyl-sn-glycerol dioctadec-11-enoyl <=> ADP + 1,2-dioctadec-11-enoyl-sn-glycerol 3-phosphate in the cytosol. diacylglycerol kinase (n-C18:1) (EC 2.7.1.107), encoded by peg.2003.